KBase model GCF_000007365.1: Lysine biosynthesis
Organism: Buchnera aphidicola str. Sg (Schizaphis graminum)
9 reactions and 5 genes.
The model file names no subsystems; reactions are grouped by the subsystem or pathway that their identifiers have in BiGG, VMH, KEGG or MetaCyc, so a group may be only a fragment of its pathway.

1. rxn03012 (rxn03012_c0), EC 3.5.99.-
   L-2-Amino-6-oxopimelate → H2O + H+ + tetrahydrodipicolinate  (cytosol)

2. N-Succinyl-L-2,6-diaminoheptanedioate:2-oxoglutarate amino-transferase (rxn03087_c0), EC 2.6.1.17
   2-Oxoglutarate + N-Succinyl-L-2,6-diaminopimelate ⇌ L-Glutamate + N-Succinyl-L-2-amino-6-oxopimelate  (cytosol)
   Genes: BUSG_RS02705

3. Succinyl-CoA:2,3,4,5-tetrahydropyridine-2,6-dicarboxylate N-succinyltransferase (rxn03031_c0), EC 2.3.1.117
   CoA + N-Succinyl-L-2-amino-6-oxopimelate → H2O + Succinyl-CoA + tetrahydrodipicolinate  (cytosol)
   Genes: dapD [BUSG_RS01170]

4. N-Succinyl-LL-2,6-diaminoheptanedioate amidohydrolase (rxn01973_c0), EC 3.5.1.18
   H2O + N-Succinyl-L-2,6-diaminopimelate ⇌ Succinate + LL-2,6-Diaminopimelate  (cytosol)
   Genes: dapE [BUSG_RS00475]

5. LL-2,6-Diaminoheptanedioate 2-epimerase (rxn01974_c0), EC 5.1.1.7
   LL-2,6-Diaminopimelate ⇌ meso-2,6-Diaminopimelate  (cytosol)
   Genes: dapF [BUSG_RS02995]

6. meso-2,6-diaminoheptanedioate carboxy-lyase (L-lysine-forming) (rxn00313_c0), EC 4.1.1.20
   H+ + meso-2,6-Diaminopimelate → CO2 + L-Lysine  (cytosol)
   Genes: lysA [BUSG_RS02220]

7. UDP-N-acetylmuramoyl-L-alanyl-D-glutamate:(L)-meso-2,6-diaminoheptanedioate gamma-ligase (ADP-forming) (rxn02011_c0), EC 6.3.2.13
   ATP + meso-2,6-Diaminopimelate + UDP-N-acetylmuramoyl-L-alanyl-D-glutamate → ADP + Phosphate + H+ + UDP-N-acetylmuramoyl-L-alanyl-D-gamma-glutamyl-meso-2-6-diaminopimelate  (cytosol)

8. UDP-N-acetylmuramoyl-L-alanyl-D-glutamyl-meso-2,6-diaminoheptanedioate:D-alanyl-D-alanine ligase(ADP-forming) (rxn03164_c0), EC 6.3.2.10, 6.3.2.15
   ATP + Ala-Ala + UDP-N-acetylmuramoyl-L-alanyl-D-gamma-glutamyl-meso-2-6-diaminopimelate → ADP + Phosphate + H+ + UDP-N-acetylmuramoyl-L-alanyl-D-glutamyl-6-carboxy-L-lysyl-D-alanyl- D-alanine  (cytosol)

9. 2,3,4,5-Tetrahydrodipicolinate:NADP+ oxidoreductase (rxn02929_c0), EC 1.3.1.26
   NADPH + H+ + Dihydrodipicolinate → NADP + tetrahydrodipicolinate  (cytosol)